D-glucosaminate degradation in Nostoc punctiforme
Subsystem of Nostoc-punctiforme (paromita98/RECONSTRUCTION-OF-GENOME-SCALE-METABOLIC-MODEL), a genome-scale metabolic model of Nostoc punctiforme. It holds 3 reactions.

1. 2-dehydro-3-deoxy-D-galactonate-6-phosphate D-glyceraldehyde-3-phosphate-lyase (pyruvate-forming) (rxn00783_c0), EC 4.1.2.55, 4.1.2.14
   2-Dehydro-3-deoxy-D-galactonate 6-phosphate ⇌ Pyruvate + Glyceraldehyde3-phosphate  (cytosol)

2. 2-dehydro-3-deoxy-D-gluconate-6-phosphate D-glyceraldehyde-3-phosphate-lyase (rxn03884_c0), EC 4.1.2.55, 4.1.2.14
   2-Keto-3-deoxy-6-phosphogluconate ⇌ Pyruvate + Glyceraldehyde3-phosphate  (cytosol)

3. D-4-Hydroxy-2-oxoglutarate glyoxylate-lyase (rxn15044_c0), EC 4.1.2.55, 4.1.2.14
   (2R)-2-hydroxy-4-oxopentanedioate ⇌ Pyruvate + Glyoxalate  (cytosol)